Carbon fixation in photosynthetic organisms - Methanosarcina sp. 795
KEGG pathway metw00710
Organism: Methanosarcina sp. 795 (Prokaryotes > Archaea > Methanobacteriota > Methanosarcina)
The steps and any description are KEGG's general ones. This genome's genes are matched to them by orthology.
Only part of this genome's gene assignments is listed here.
Class: Metabolism > Energy metabolism

Reactions
- CO2 + D-Ribulose 1,5-bisphosphate => 3-Phospho-D-glycerate. D-Ribulose 1,5-bisphosphate + CO2 + H2O <=> 2 3-Phospho-D-glycerate (R00024, EC 4.1.1.39). Catalysed by ribulose-bisphosphate carboxylase large chain: AAY43_02030.
- D-Glyceraldehyde 3-phosphate <=> Glycerone phosphate (R01015, EC 5.3.1.1). Catalysed by triosephosphate isomerase (TIM): AAY43_02880.
- Pyruvate => Phosphoenolpyruvate. ATP + Pyruvate + Orthophosphate <=> AMP + Phosphoenolpyruvate + Diphosphate (R00206, EC 2.7.9.1). Catalysed by pyruvate, orthophosphate dikinase: AAY43_04685.
